Fructose and mannose metabolism in an organism or community that the file does not name
Subsystem of target_model_Cluster23_nrps (kaist-sbml/gem), a genome-scale metabolic model of an organism or community that the file does not name. It holds 8 reactions and 9 genes.

reaction | equation | compartment | EC | gene rule | PMID
alpha-D-Glucose aldose-ketose-isomerase | alpha-D-glucose ⇌ D-Fructose | cytoplasm | - | SAP1_RS27500 or SAP1_RS09405 or SAP1_RS27475 or SAP1_RS11670 or SAP1_RS09655 or SAP1_RS24415 | -
protein-N(pi)-phosphohistidine:D-fructose 1-phosphotransferase | D-Fructose 1-phosphate + Protein ⇌ Protein + D-Fructose | cytoplasm | - | SAP1_RS20335 | -
protein-N(pi)-phosphohistidine:L-sorbose 1-phosphotransferase | Protein + keto-L-sorbose ⇌ Sorbose + Protein | cytoplasm | - | SAP1_RS20335 | -
protein-N(pi)-phosphohistidine:mannitol 1-phosphotransferase | D-Mannitol + Protein ⇌ D-mannitol 1-phosphate + Protein | cytoplasm | - | SAP1_RS20335 | -
protein-N(pi)-phosphohistidine:D-mannose 6-phosphotransferase | Protein + D-Mannose ⇌ Protein + D-Mannose 6-phosphate | cytoplasm | - | SAP1_RS20335 | -
protein-N(pi)-phosphohistidine:D-sorbitol 6-phosphotransferase | D-Sorbitol + Protein ⇌ D-glucitol 6-phosphate + Protein | cytoplasm | - | SAP1_RS20335 | -
D-mannose-6-phosphate aldose-ketose-isomerase | beta-D-fructofuranose 6-phosphate(2-) ⇌ D-Mannose 6-phosphate | cytoplasm | - | SAP1_RS26110 | -
Poly(beta-D-1,4-mannuronide) lyase | (Alginate)n ⇌ Oligouronide | cytoplasm | - | SAP1_RS04490 | -